acetoacetate degradation (to acetyl CoA) in an organism or community that the file does not name
Subsystem of GCA_003697165.2 (dienerlab/2026_strain_course), a genome-scale metabolic model of an organism or community that the file does not name. It holds 22 reactions and 8 genes.

1. Succinyl-CoA:acetyl-CoA C-acyltransferase, EC 2.3.1.16, 2.3.1.9
   CoA + 3-Oxoadipyl-CoA -> Acetyl-CoA + Succinyl-CoA  (cytosol)
   Genes: CP033092_2_1500 or CP033092_2_1614 or CP033092_2_4437 or CP033092_2_934
   KEGG R00829; MetaNetX MNXR94967

2. Acetyl-CoA:acetyl-CoA C-acetyltransferase, EC 2.3.1.16, 2.3.1.9
   2 Acetyl-CoA <-> CoA + Acetoacetyl-CoA  (cytosol)
   Genes: CP033092_2_1500 or CP033092_2_1614 or CP033092_2_4437 or CP033092_2_934
   KEGG R00238; MetaNetX MNXR95194

3. Acetoacetyl-CoA:acetate CoA-transferase, EC 2.8.3.1, 2.8.3.8
   Acetate + Acetoacetyl-CoA <-> Acetyl-CoA + Acetoacetate  (cytosol)
   Genes: CP033092_2_1616 and (CP033092_2_1617 or CP033092_2_2192 or CP033092_2_3983)
   KEGG R01359; MetaNetX MNXR95193

4. acetyl-CoA:propanoyl-CoA 2-C-acetyltransferase, EC 2.3.1.16, 2.3.1.9
   Acetyl-CoA + Propionyl-CoA <-> CoA + 2-Methylacetoacetyl-CoA  (cytosol)
   Genes: CP033092_2_1500 or CP033092_2_1614 or CP033092_2_4437 or CP033092_2_934
   KEGG R00927; MetaNetX MNXR95195

5. butanoyl-CoA:acetyl-CoA C-butanoyltransferase, EC 2.3.1.16, 2.3.1.9
   Acetyl-CoA + Butyryl-CoA <-> CoA + 3-Oxohexanoyl-CoA  (cytosol)
   Genes: CP033092_2_1500 or CP033092_2_1614 or CP033092_2_4437 or CP033092_2_934
   KEGG R01177; MetaNetX MNXR95196

6. Octanoyl-CoA:acetyl-CoA C-acyltransferase, EC 2.3.1.16, 2.3.1.9
   Acetyl-CoA + Octanoyl-CoA <-> CoA + 3-Oxodecanoyl-CoA  (cytosol)
   Genes: CP033092_2_1500 or CP033092_2_1614 or CP033092_2_4437 or CP033092_2_934
   KEGG R03778; MetaNetX MNXR95198

7. myristoyl-CoA:acetylCoA C-myristoyltransferase, EC 2.3.1.16, 2.3.1.9
   Acetyl-CoA + Myristoyl-CoA <-> CoA + 3-Oxopalmitoyl-CoA  (cytosol)
   Genes: CP033092_2_1500 or CP033092_2_1614 or CP033092_2_4437 or CP033092_2_934
   KEGG R03991; MetaNetX MNXR95203

8. Decanoyl-CoA:acetyl-CoA C-acyltransferase, EC 2.3.1.16, 2.3.1.9
   Acetyl-CoA + Decanoyl-CoA <-> CoA + 3-Oxododecanoyl-CoA  (cytosol)
   Genes: CP033092_2_1500 or CP033092_2_1614 or CP033092_2_4437 or CP033092_2_934
   KEGG R04742; MetaNetX MNXR95200

9. Hexanoyl-CoA:acetyl-CoA C-acyltransferase, EC 2.3.1.16, 2.3.1.9
   Acetyl-CoA + Hexanoyl-CoA <-> CoA + 3-Oxooctanoyl-CoA  (cytosol)
   Genes: CP033092_2_1500 or CP033092_2_1614 or CP033092_2_4437 or CP033092_2_934
   KEGG R04747; MetaNetX MNXR109092

10. rxn03796, EC 2.3.1.16, 2.3.1.9
   CoA + Benzoyl acetyl-CoA <-> H+ + Acetyl-CoA + Benzoyl-CoA  (cytosol)
   Genes: CP033092_2_1500 or CP033092_2_1614 or CP033092_2_4437 or CP033092_2_934
   KEGG R05506; MetaNetX MNXR109642

11. Acyl-CoA:acetyl-CoA C-acyltransferase, EC 2.3.1.16, 2.3.1.9
   Acetyl-CoA + Acyl-CoA <-> CoA + 3-Oxoacyl-CoA  (cytosol)
   Genes: CP033092_2_1500 or CP033092_2_1614 or CP033092_2_4437 or CP033092_2_934
   KEGG R00391; MetaNetX MNXR100928

12. Lauroyl-CoA:acetyl-CoA C-acyltransferase, EC 2.3.1.16, 2.3.1.9
   Acetyl-CoA + Lauroyl-CoA <-> CoA + 3-Oxotetradecanoyl-CoA  (cytosol)
   Genes: CP033092_2_1500 or CP033092_2_1614 or CP033092_2_4437 or CP033092_2_934
   KEGG R03858; MetaNetX MNXR95201

13. rxn07681, EC 2.3.1.16, 2.3.1.9
   Acetyl-CoA + OPC6-CoA <-> CoA + 3-Oxo-OPC8-CoA  (cytosol)
   Genes: CP033092_2_1500 or CP033092_2_1614 or CP033092_2_4437 or CP033092_2_934
   KEGG R07891; MetaNetX MNXR111474

14. rxn07685, EC 2.3.1.16, 2.3.1.9
   Acetyl-CoA + OPC4-CoA <-> CoA + 3-Oxo-OPC6-CoA  (cytosol)
   Genes: CP033092_2_1500 or CP033092_2_1614 or CP033092_2_4437 or CP033092_2_934
   KEGG R07895; MetaNetX MNXR111478

15. rxn07689, EC 2.3.1.16, 2.3.1.9
   Acetyl-CoA + (+)-7-Isojasmonic acid CoA <-> CoA + 3-Oxo-OPC4-CoA  (cytosol)
   Genes: CP033092_2_1500 or CP033092_2_1614 or CP033092_2_4437 or CP033092_2_934
   KEGG R07899; MetaNetX MNXR111482

16. rxn07727, EC 2.3.1.16, 2.3.1.9
   Acetyl-CoA + (4Z,7Z,10Z,13Z,16Z,19Z)-Docosahexaenoyl-CoA <-> CoA + (6Z,9Z,12Z,15Z,18Z,21Z)-3-Oxotetracosahexa-6,9,12,15,18,21-enoyl-CoA  (cytosol)
   Genes: CP033092_2_1500 or CP033092_2_1614 or CP033092_2_4437 or CP033092_2_934
   KEGG R07937; MetaNetX MNXR111520

17. rxn07743, EC 2.3.1.16, 2.3.1.9
   Acetyl-CoA + (4Z,7Z,10Z,13Z,16Z)-Docosapentaenoyl-CoA <-> CoA + (6Z,9Z,12Z,15Z,18Z)-3-Oxotetracosapenta-6,9,12,15,18-enoyl-CoA  (cytosol)
   Genes: CP033092_2_1500 or CP033092_2_1614 or CP033092_2_4437 or CP033092_2_934
   KEGG R07953; MetaNetX MNXR111536

18. 7-methyl-3-oxo-6-octenoyl-CoA:acetyl-CoA C-acyltransferase, EC 2.3.1.16, 2.3.1.9
   CoA + 7-Methyl-3-oxo-6-octenoyl-CoA <-> Acetyl-CoA + 5-Methylhex-4-enoyl-CoA  (cytosol)
   Genes: CP033092_2_1500 or CP033092_2_1614 or CP033092_2_4437 or CP033092_2_934
   KEGG R08091; MetaNetX MNXR111670

19. 3-methylcrotonyl-CoA:acetyl-CoA C-acyltransferase, EC 2.3.1.16, 2.3.1.9
   CoA + 5-Methyl-3-oxo-4-hexenoyl-CoA <-> H+ + Acetyl-CoA + Dimethylacryloyl-CoA  (cytosol)
   Genes: CP033092_2_1500 or CP033092_2_1614 or CP033092_2_4437 or CP033092_2_934
   KEGG R08095; MetaNetX MNXR111674

20. Butanoyl-CoA:acetoacetate CoA-transferase, EC 2.8.3.9
   Butyryl-CoA + Acetoacetate <-> Acetoacetyl-CoA + Butyrate  (cytosol)
   Genes: CP033092_2_1616 and CP033092_2_1617
   KEGG R01365; MetaNetX MNXR106951

21. acetyl-CoA C-acyltransferase, putative / 3-ketoacyl-CoA thiolase, putative, EC 2.3.1.16, 2.3.1.9
   CoA + 3alpha,7alpha-Dihydroxy-5beta-24-oxocholestanoyl-CoA -> Propionyl-CoA + Chenodeoxyglycocholoyl-CoA  (cytosol)
   Genes: CP033092_2_1500 or CP033092_2_1614 or CP033092_2_4437 or CP033092_2_934

22. 3-ketoacyl-CoA thiolase, EC 2.3.1.16, 2.3.1.9
   CoA + 3-Oxostearoyl-CoA -> H+ + Acetyl-CoA + Palmitoyl-CoA  (cytosol)
   Genes: CP033092_2_1500 or CP033092_2_1614 or CP033092_2_4437 or CP033092_2_934